YL44 (AGStecher/OMM12-Resource): phosphopantothenate biosynthesis I
Organism: Akkermansia muciniphila
7 reactions and 4 genes.

- Formaldehyde + 3-Methyl-2-oxobutanoate → 2-Dehydropantoate in the cytosol. 2-dehydropantoate formaldehyde-lyase (3-methyl-2-oxobutanoate-forming) (EC 2.1.2.11), encoded by QQR32409_1. KEGG R01216; MetaNetX MNXR94792.
- H2O + 5-10-Methylenetetrahydrofolate + 3-Methyl-2-oxobutanoate ⇌ Tetrahydrofolate + 2-Dehydropantoate in the cytosol. 5,10-Methylenetetrahydrofolate:3-methyl-2-oxobutanoate hydroxymethyltransferase (EC 2.1.2.11), encoded by QQR32409_1. KEGG R01226; MetaNetX MNXR101702.
- NADP + Pantoate ⇌ H+ + NADPH + 2-Dehydropantoate in the cytosol. (R)-Pantoate:NADP+ 2-oxidoreductase (EC 1.1.1.169), encoded by QQR33949_1. KEGG R02472; MetaNetX MNXR97779.
- ATP + beta-Alanine + Pantoate → PPi + 2 H+ + AMP + PAN in the cytosol. (R)-Pantoate:beta-alanine ligase (AMP-forming) (EC 6.3.2.1), encoded by QQR32541_1. KEGG R02473; MetaNetX MNXR102345.
- ATP + PAN → H+ + ADP + 4-phosphopantothenate in the cytosol. ATP:pantothenate 4'-phosphotransferase (EC 2.7.1.33), encoded by QQR33125_1. KEGG R03018; MetaNetX MNXR103050.
- ATP + Pantetheine → H+ + ADP + Phosphopantetheine in the cytosol. ATP:pantothenate 4'-phosphotransferase (EC 2.7.1.33), encoded by QQR33125_1. KEGG R02971; MetaNetX MNXR95885.
- ATP + N-Pantothenoylcysteine → H+ + ADP + (R)-4'-Phosphopantothenoyl-L-cysteine in the cytosol. ATP:pantothenate 4'-phosphotransferase (EC 2.7.1.33), encoded by QQR33125_1. KEGG R04391; MetaNetX MNXR95866.

Genes: QQR32409_1, QQR33949_1, QQR32541_1, QQR33125_1